A KEGG organism pathway
Organism: Chlamydia trachomatis RC-F(s)/852 (Prokaryotes > Bacteria > Chlamydiota > Chlamydia)
Derived from the reference map by orthology, which does not show that the pathway is active here.

[Reactions]
- Thiamin diphosphate + 2-Oxobutanoate => 2-(alpha-Hydroxypropyl)thiamine diphosphate. 2-Oxobutanoate + Thiamin diphosphate <=> 2-(alpha-Hydroxypropyl)thiamine diphosphate + CO2 (R10996, EC 1.2.4.4). Catalysed by 2-oxoisovalerate dehydrogenase E1 component: CTRC852_01810.
- 2-(alpha-Hydroxypropyl)thiamine diphosphate + Enzyme N6-(lipoyl)lysine <=> Enzyme N6-(S-propyldihydrolipoyl)lysine + Thiamin diphosphate (R10997, EC 1.2.4.4). Catalysed by 2-oxoisovalerate dehydrogenase E1 component: CTRC852_01810.
- Enzyme N6-(dihydrolipoyl)lysine => Enzyme N6-(lipoyl)lysine. Enzyme N6-(dihydrolipoyl)lysine + NAD+ <=> Enzyme N6-(lipoyl)lysine + NADH + H+ (R07618, EC 1.8.1.4). Catalysed by dihydrolipoyl dehydrogenase: CTRC852_02990.
- Acetyl-CoA => Malonyl-CoA. ATP + Acetyl-CoA + HCO3- <=> ADP + Orthophosphate + Malonyl-CoA (R00742, EC 6.4.1.2). Catalysed by acetyl-CoA carboxylase, biotin carboxylase subunit: CTRC852_00665; acetyl-CoA carboxylase carboxyl transferase subunit alpha: CTRC852_01405; acetyl-CoA carboxylase carboxyl transferase subunit beta: CTRC852_01550; acetyl-CoA carboxylase biotin carboxyl carrier protein: CTRC852_00660.
- Succinate <=> Succinyl-CoA. ATP + Succinate + CoA <=> ADP + Orthophosphate + Succinyl-CoA (R00405, EC 6.2.1.5). Catalysed by succinyl-CoA synthetase alpha subunit: CTRC852_04610; succinyl-CoA synthetase beta subunit: sucC (CTRC852_04605).

This pathway is Propanoate metabolism - Chlamydia trachomatis RC-F(s)/852.
KEGG pathway cthf00640
Class: Metabolism > Carbohydrate metabolism
